blankName (saracardoso/Metabolic_Models): Oxidative phosphorylation
Organism: Homo sapiens
10 reactions and 100 genes.

1. MAR03975, EC 3.6.1.1
   H2O + PPi => H+ + 2 Pi  (endoplasmic reticulum)
   Genes: LHPP or PPA2 or PRUNE1 or PPA1
   Evidence: PMID 10542310, 16300924

2. MAR03977, EC 3.6.1.1
   H2O + PPi => H+ + 2 Pi  (cytosol)
   Genes: LHPP or PPA2 or PRUNE1 or PPA1
   Evidence: PMID 10542310, 16300924

3. MAR03979, EC 3.6.1.1
   H2O + PPi => H+ + 2 Pi  (peroxisome)
   Genes: LHPP or PPA2 or PRUNE1 or PPA1
   Evidence: PMID 10542310, 16300924

4. MAR06911, EC 1.5.5.1
   FADH2 + ubiquinone <=> FAD + ubiquinol  (mitochondria)
   Genes: ETFB or ETFA or SDHC or ETFDH

5. MAR06912, EC 3.6.1.1
   H2O + PPi => H+ + 2 Pi  (mitochondria)
   Genes: LHPP or PPA2 or PRUNE1 or PPA1
   Evidence: PMID 10542310, 16300924

6. MAR06916, EC 3.6.1.3, 3.6.1.5, 3.6.3.1, 3.6.3.10, 3.6.3.14, 3.6.3.8, 3.6.3.9, 3.6.4.3, 3.6.4.4, 3.6.4.6, 3.6.4.12, 3.6.4.13
   ADP [mitochondria] + Pi [mitochondria] + 3 H+ [inner mitochondria] => ATP [mitochondria] + 2 H+ [mitochondria] + H2O [mitochondria]
   Genes: ATP5F1D and ATP5F1B and ATP5PB and ATP5F1E and ATP5MC2 and ATP5F1A and ATP5MC3 and ATP5PF and ATP5MJ and ATP5MC1 and ATP5F1C and ATP5MG and ATP5PD and ATP5ME and ATP5MK and MT-ATP6 and MT-ATP8 and ATP5MF and ATP5PO
   Evidence: PMID 2687158

7. MAR06921, EC 1.6.5.3
   5 H+ [mitochondria] + NADH [mitochondria] + ubiquinone [mitochondria] => NAD+ [mitochondria] + ubiquinol [mitochondria] + 4 H+ [inner mitochondria]
   Genes: NDUFAB1 and NDUFS1 and NDUFB4 and NDUFB2 and NDUFB7 and NDUFC1 and NDUFS8 and NDUFS7 and NDUFB3 and NDUFA8 and NDUFA1 and NDUFA5 and NDUFA10 and NDUFA2 and NDUFB5 and NDUFA9 and NDUFB10 and NDUFS6 and NDUFB11 and NDUFB9 and NDUFC2 and NDUFS2 and NDUFV3 and NDUFS4 and NDUFB6 and NDUFB8 and NDUFV1 and NDUFS5 and NDUFA3 and NDUFA11 and NDUFV2 and NDUFB1 and NDUFA12 and NDUFA6 and NDUFA13 and COXFA4 and MT-ND6 and MT-ND2 and MT-ND5 and MT-ND3 and MT-ND4 and MT-ND1 and MT-ND4L and NDUFS3
   Evidence: PMID 8443209 Closed in the default model.

8. MAR06914, EC 1.9.3.1
   4 ferrocytochrome C [mitochondria] + 8 H+ [mitochondria] + O2 [mitochondria] => 4 ferricytochrome C [mitochondria] + 2 H2O [mitochondria] + 4 H+ [inner mitochondria]
   Genes: COX6A1 and COX7A2 and COX6B1 and COX7C and COX4I2 and COX4I1 and COX7B and COX5B and COX6A2 and COX6B2 and COX7A1 and COX6C and COX7B2 and COX8A and COX5A and COX8C and MT-CO2 and MT-CO1 and MT-CO3
   Evidence: PMID 3030416 Closed in the default model.

9. MAR06918, EC 1.10.2.2
   2 ferricytochrome C [mitochondria] + 2 H+ [mitochondria] + ubiquinol [mitochondria] => 2 ferrocytochrome C [mitochondria] + ubiquinone [mitochondria] + 4 H+ [inner mitochondria]
   Genes: UQCRC1 and UQCR11 and UQCRC2 and UQCRB and UQCRQ and UQCRFS1 and UQCRH and CYC1 and UQCR10 and MT-CYB
   Evidence: PMID 459885

10. CYOOm3i
   4 ferrocytochrome C [mitochondria] + 7.92 H+ [mitochondria] + O2 [mitochondria] => 4 ferricytochrome C [mitochondria] + 1.96 H2O [mitochondria] + 0.02 O2- [mitochondria] + 4 H+ [inner mitochondria]
   Genes: COX6A1 and COX7A2 and COX6B1 and COX7C and COX4I2 and COX4I1 and COX7B and COX5B and COX6A2 and COX6B2 and COX7A1 and COX6C and COX7B2 and COX8A and COX5A and COX8C and MT-CO2 and MT-CO1 and MT-CO3

Genes: LHPP, PPA2, PRUNE1, PPA1, ETFB, ETFA, SDHC, ETFDH, COX6A1, COX7A2, COX6B1, COX7C, COX4I2, COX4I1, COX7B, COX5B, COX6A2, COX6B2, COX7A1, COX6C, COX7B2, COX8A, COX5A, COX8C, MT-CO2, MT-CO1, MT-CO3, ATP5F1D, ATP5F1B, ATP5PB, ATP5F1E, ATP5MC2, ATP5F1A, ATP5MC3, ATP5PF, ATP5MJ, ATP5MC1, ATP5F1C, ATP5MG, ATP5PD, ATP5ME, ATP5MK, MT-ATP6, MT-ATP8, ATP5MF, ATP5PO, UQCRC1, UQCR11, UQCRC2, UQCRB, UQCRQ, UQCRFS1, UQCRH, CYC1, UQCR10, MT-CYB, NDUFAB1, NDUFS1, NDUFB4, NDUFB2, NDUFB7, NDUFC1, NDUFS8, NDUFS7, NDUFB3, NDUFA8, NDUFA1, NDUFA5, NDUFA10, NDUFA2, NDUFB5, NDUFA9, NDUFB10, NDUFS6, NDUFB11, NDUFB9, NDUFC2, NDUFS2, NDUFV3, NDUFS4, NDUFB6, NDUFB8, NDUFV1, NDUFS5, NDUFA3, NDUFA11, NDUFV2, NDUFB1, NDUFA12, NDUFA6, NDUFA13, COXFA4, MT-ND6, MT-ND2, MT-ND5, MT-ND3, MT-ND4, MT-ND1, MT-ND4L, NDUFS3